Vitamin B12 metabolism in Staphylococcus aureus M0326
Subsystem of AGORA2 Staphylococcus aureus M0326, a genome-scale metabolic model of Staphylococcus aureus M0326, version 2.01. It holds 11 reactions and 3 genes.

1. Cobinamide adenyltransferase, EC 2.5.1.17
   ATP + Cobinamide + proton <=> Adenosyl cobinamide + triphosphate(5-)  (cytosol)

2. Adenosyl cobinamide kinase, EC 2.7.1.156
   Adenosyl cobinamide + ATP => Adenosyl cobinamide phosphate + ADP + proton  (cytosol)

3. Adenosyl cobinamide phosphate guanyltransferase, EC 2.7.1.156
   Adenosyl cobinamide phosphate + GTP + proton => Adenosine-GDP-cobinamide + Diphosphate  (cytosol)

4. Adenosylcobalamin 5-phosphate synthase, EC 3.1.3.73
   Adenosine-GDP-cobinamide + N1-(alpha-D-ribosyl)-5,6-dimethylbenzimidazole => Adenosylcobalamin + GMP + proton  (cytosol)

5. cob(I)alamin adenosyltransferase, EC 2.5.1.17
   ATP + Cob(I)alamin + proton <=> Adenosylcobalamin + triphosphate(5-)  (cytosol)

6. Oxygen Independent coproporphyrinogen-III oxidase, EC 1.3.99.22
   2 S-Adenosyl-L-methionine + Coproporphyrinogen III => 2 Carbon dioxide + 2 5-Deoxyadenosine + 2 L-methionine + Protoporphyrinogen IX  (cytosol)

7. alpha-ribazole 5-phosphate phosphatase, EC 3.1.3.-
   N1-(5-Phospho-alpha-D-ribosyl)-5,6-dimethylbenzimidazole + Water => hydrogenphosphate + N1-(alpha-D-ribosyl)-5,6-dimethylbenzimidazole  (cytosol)

8. S adenosyl L methionine uroporphyrinogen III C methyltransferase
   S-Adenosyl-L-methionine + Uroporphyrinogen III <=> S-Adenosyl-L-homocysteine + proton + Precorrin 1  (cytosol)
   Genes: SYE_RS13865

9. S adenosyl L methionine precorrin 1 C methyltransferase
   S-Adenosyl-L-methionine + Precorrin 1 <=> S-Adenosyl-L-homocysteine + dihydrosirohydrochlorin  (cytosol)
   Genes: SYE_RS13865

10. sirohydrochlorin dehydrogenase (NAD), EC 1.3.1.76, 2.1.1.107
   dihydrosirohydrochlorin + Nicotinamide adenine dinucleotide => proton + Nicotinamide adenine dinucleotide - reduced + sirohydrochlorin  (cytosol)
   Genes: 1157020.3.1913_2.peg or 1157020.3.2128_1.peg

11. sirohydrochlorin ferrochelatase, EC 2.1.1.107, 1.3.1.76, 4.99.1.4
   Fe2+ + sirohydrochlorin => 3 proton + Siroheme  (cytosol)